Biosynthesis of nucleotide sugars - Nocardiopsis alba
KEGG pathway nal01250
Organism: Nocardiopsis alba (Prokaryotes > Bacteria > Actinomycetota > Nocardiopsis)
Genes are placed on KEGG's reference pathway by orthology. The organism may not use every step.
Only part of this genome's gene assignments is listed here.
Class: Pathway map

## UDP-MurNAc biosynthesis, Fru-6P => UDP-MurNAc (module M00995, complete in this genome)
1) D-Fructose 6-phosphate => D-Glucosamine 6-phosphate. L-Glutamine + D-Fructose 6-phosphate <=> L-Glutamate + D-Glucosamine 6-phosphate (R00768, EC 2.6.1.16). Catalysed by glutamine---fructose-6-phosphate transaminase (isomerizing): B005_0913, glmS (B005_1301).
2) D-Glucosamine 6-phosphate => alpha-D-Glucosamine 1-phosphate. alpha-D-Glucosamine 1-phosphate <=> D-Glucosamine 6-phosphate (R02060, EC 5.4.2.10). Catalysed by phosphoglucosamine mutase: glmM (B005_2741).
3) alpha-D-Glucosamine 1-phosphate => N-Acetyl-alpha-D-glucosamine 1-phosphate. Acetyl-CoA + alpha-D-Glucosamine 1-phosphate <=> CoA + N-Acetyl-alpha-D-glucosamine 1-phosphate (R05332, EC 2.3.1.157). Catalysed by bifunctional UDP-N-acetylglucosamine pyrophosphorylase / glucosamine-1-phosphate N-acetyltransferase: glmU (B005_1154).
4) N-Acetyl-alpha-D-glucosamine 1-phosphate => UDP-N-acetyl-alpha-D-glucosamine. UTP + N-Acetyl-alpha-D-glucosamine 1-phosphate <=> Diphosphate + UDP-N-acetyl-alpha-D-glucosamine (R00416, EC 2.7.7.23). Catalysed by bifunctional UDP-N-acetylglucosamine pyrophosphorylase / glucosamine-1-phosphate N-acetyltransferase: glmU.
5) UDP-N-acetyl-alpha-D-glucosamine => UDP-N-acetyl-3-(1-carboxyvinyl)-D-glucosamine. Phosphoenolpyruvate + UDP-N-acetyl-alpha-D-glucosamine <=> UDP-N-acetyl-3-(1-carboxyvinyl)-D-glucosamine + Orthophosphate (R00660, EC 2.5.1.7). Catalysed by UDP-N-acetylglucosamine 1-carboxyvinyltransferase: murA (B005_2224).
6) UDP-N-acetyl-3-(1-carboxyvinyl)-D-glucosamine => UDP-N-acetylmuramate. UDP-N-acetylmuramate + NAD+ <=> UDP-N-acetyl-3-(1-carboxyvinyl)-D-glucosamine + NADH + H+ (R03191, EC 1.3.1.98). Catalysed by UDP-N-acetylmuramate dehydrogenase: murB (B005_2674). Alternatively: UDP-N-acetylmuramate + NADP+ <=> UDP-N-acetyl-3-(1-carboxyvinyl)-D-glucosamine + NADPH + H+ (R03192, EC 1.3.1.98). Catalysed by UDP-N-acetylmuramate dehydrogenase: murB.

## GDP-Man biosynthesis, Fru-6P => GDP-Man (module M01000, complete in this genome)
1) D-Fructose 6-phosphate <=> D-Mannose 6-phosphate. D-Mannose 6-phosphate <=> D-Fructose 6-phosphate (R00772, EC 5.3.1.8). Catalysed by mannose-6-phosphate isomerase: manA (B005_0286).
2) D-Mannose 6-phosphate <=> D-Mannose 1-phosphate (R01818, EC 5.4.2.8). Catalysed by phosphomannomutase: B005_0201; mannose-1-phosphate guanylyltransferase / phosphomannomutase: B005_4079.
3) D-Mannose 1-phosphate => GDP-mannose. GTP + D-Mannose 1-phosphate <=> Diphosphate + GDP-mannose (R00885, EC 2.7.7.13). Catalysed by mannose-1-phosphate guanylyltransferase / phosphomannomutase: B005_4079.

## UDP-Gal biosynthesis, Gal => UDP-Gal (module M00554, complete in this genome)
1) alpha-D-Galactose => alpha-D-Galactose 1-phosphate. ATP + alpha-D-Galactose <=> ADP + alpha-D-Galactose 1-phosphate (R01092, EC 2.7.1.6). Catalysed by galactokinase: B005_1124, galK (B005_2484).
2) alpha-D-Galactose 1-phosphate => UDP-alpha-D-galactose. UDP-glucose + alpha-D-Galactose 1-phosphate <=> D-Glucose 1-phosphate + UDP-alpha-D-galactose (R00955, EC 2.7.7.12). Catalysed by UDPglucose--hexose-1-phosphate uridylyltransferase: galT (B005_2485).

## UDP-Glc biosynthesis, Glc => UDP-Glc (module M00549, partly present)
1) alpha-D-Glucose => alpha-D-Glucose 6-phosphate. ATP + alpha-D-Glucose <=> ADP + alpha-D-Glucose 6-phosphate (R01786, EC 2.7.1.2). Catalysed by glucokinase: B005_0089, B005_2742. Alternatively: Polyphosphate + alpha-D-Glucose <=> Polyphosphate + alpha-D-Glucose 6-phosphate (R02189, EC 2.7.1.63). Catalysed by polyphosphate glucokinase: ppgmk (B005_4094).
2) alpha-D-Glucose 6-phosphate => D-Glucose 1-phosphate. Reaction R00959.
3) D-Glucose 1-phosphate => UDP-glucose. UTP + D-Glucose 1-phosphate <=> Diphosphate + UDP-glucose (R00289, EC 2.7.7.9). Catalysed by UTP--glucose-1-phosphate uridylyltransferase: B005_1265.

## dTDP-D-forosamine biosynthesis (module M00802, partly present)
1) dTDP-4-oxo-6-deoxy-D-glucose => dTDP-3,4-dioxo-2,6-dideoxy-D-glucose. dTDP-4-oxo-6-deoxy-D-glucose <=> dTDP-3,4-dioxo-2,6-dideoxy-D-glucose + H2O (R05518, EC 4.2.1.159). Catalysed by dTDP-4-dehydro-6-deoxy-alpha-D-glucopyranose 2,3-dehydratase: B005_1432.
2) dTDP-3,4-dioxo-2,6-dideoxy-D-glucose => dTDP-4-oxo-2,6-dideoxy-D-glucose. dTDP-3,4-dioxo-2,6-dideoxy-D-glucose + NADPH + H+ <=> dTDP-4-oxo-2,6-dideoxy-D-glucose + NADP+ (R05526, EC 1.1.1.384). Catalysed by dTDP-3,4-didehydro-2,6-dideoxy-alpha-D-glucose 3-reductase: B005_1464.
3) dTDP-4-oxo-2,6-dideoxy-D-glucose => dTDP-4-oxo-2,3,6-trideoxy-D-glucose. dTDP-4-oxo-2,6-dideoxy-D-glucose + Reduced ferredoxin + H+ <=> dTDP-4-oxo-2,3,6-trideoxy-D-glucose + H2O + Oxidized ferredoxin (R08930, EC 4.2.1.164). Catalysed by dTDP-4-dehydro-2,6-dideoxy-D-glucose 3-dehydratase: ddhC (B005_1455).
4) dTDP-4-oxo-2,3,6-trideoxy-D-glucose => dTDP-4-amino-2,3,4,6-tetradeoxy-D-glucose. Reaction R08931.
5) dTDP-4-amino-2,3,4,6-tetradeoxy-D-glucose => dTDP-D-forosamine. Reaction R08932.

## dTDP-L-Rha biosynthesis, Glc-1P => dTDP-L-Rha (module M00793, partly present)
1) D-Glucose 1-phosphate => dTDP-glucose. dTTP + D-Glucose 1-phosphate <=> Diphosphate + dTDP-glucose (R02328, EC 2.7.7.24). Catalysed by glucose-1-phosphate thymidylyltransferase: B005_1447.
2) dTDP-glucose => dTDP-4-oxo-6-deoxy-D-glucose. dTDP-glucose <=> dTDP-4-oxo-6-deoxy-D-glucose + H2O (R06513, EC 4.2.1.46). Catalysed by dTDP-glucose 4,6-dehydratase: rfbB (B005_1446).
3) dTDP-4-oxo-6-deoxy-D-glucose => dTDP-4-dehydro-beta-L-rhamnose. Reaction R06514.
4) dTDP-4-dehydro-beta-L-rhamnose => dTDP-L-rhamnose. Reaction R02777.

## Further reactions
- D-glycero-beta-D-manno-Heptose 1-phosphate => ADP-D-glycero-beta-D-manno-heptose. ATP + D-glycero-beta-D-manno-Heptose 1-phosphate <=> Diphosphate + ADP-D-glycero-beta-D-manno-heptose (R05644, EC 2.7.7.70). Catalysed by D-glycero-beta-D-manno-heptose 1-phosphate adenylyltransferase: B005_0508.
- dTDP-3-methyl-4-oxo-2,6-dideoxy-D-glucose <=> dTDP-3-methyl-4-oxo-2,6-dideoxy-L-allose (R08934, EC 5.1.3.-). Catalysed by NDP-hexose 5-epimerase: strM (B005_1454).
- dTDP-3,4-dioxo-2,6-dideoxy-D-glucose => dTDP-3-amino-2,3,6-trideoxy-4-keto-D-glucose. dTDP-3,4-dioxo-2,6-dideoxy-D-glucose + L-Glutamate <=> dTDP-3-amino-2,3,6-trideoxy-4-keto-D-glucose + 2-Oxoglutarate (R06631, EC 2.6.1.-). Catalysed by dTDP-3-amino-2,3,6-trideoxy-4-keto-D-glucose/dTDP-3-amino-3,4,6-trideoxy-alpha-D-glucose/dTDP-2,6-dideoxy-D-kanosamine transaminase: B005_1433.
- UDP-N-acetyl-alpha-D-glucosamine => UDP-N-acetyl-2-amino-2-deoxy-D-glucuronate. UDP-N-acetyl-alpha-D-glucosamine + 2 NAD+ + H2O <=> UDP-N-acetyl-2-amino-2-deoxy-D-glucuronate + 2 NADH + 2 H+ (R00421, EC 1.1.1.136). Catalysed by UDP-N-acetyl-D-glucosamine dehydrogenase: B005_1029.
- dTDP-3-oxo-4,6-dideoxy-D-glucose => dTDP-3-amino-3,4,6-trideoxy-D-glucose. dTDP-3-oxo-4,6-dideoxy-D-glucose + L-Glutamate <=> dTDP-3-amino-3,4,6-trideoxy-D-glucose + 2-Oxoglutarate (R06426, EC 2.6.1.106). Catalysed by dTDP-3-amino-2,3,6-trideoxy-4-keto-D-glucose/dTDP-3-amino-3,4,6-trideoxy-alpha-D-glucose/dTDP-2,6-dideoxy-D-kanosamine transaminase: B005_1433.
- dTDP-3-oxo-2,6-dideoxy-D-glucose <=> dTDP-2,6-dideoxy-D-kanosamine (R08928). Catalysed by dTDP-3-amino-2,3,6-trideoxy-4-keto-D-glucose/dTDP-3-amino-3,4,6-trideoxy-alpha-D-glucose/dTDP-2,6-dideoxy-D-kanosamine transaminase: B005_1433.
- 1,6-Anhydro-N-acetyl-beta-muramate => N-Acetylmuramic acid 6-phosphate. ATP + 1,6-Anhydro-N-acetyl-beta-muramate + H2O <=> ADP + N-Acetylmuramic acid 6-phosphate (R12755, EC 2.7.1.170). Catalysed by anhydro-N-acetylmuramic acid kinase: B005_0640.
- UDP-glucose => UDP-glucuronate. UDP-glucose + H2O + 2 NAD+ <=> UDP-glucuronate + 2 NADH + 2 H+ (R00286, EC 1.1.1.22). Catalysed by UDPglucose 6-dehydrogenase: B005_1048.
- UDP-N-acetyl-alpha-D-glucosamine <=> UDP-N-acetyl-D-mannosamine (R00420, EC 5.1.3.14). Catalysed by UDP-N-acetylglucosamine 2-epimerase (non-hydrolysing): B005_1026.
- UDP-glucose <=> UDP-alpha-D-galactose (R00291, EC 5.1.3.2). Catalysed by UDP-glucose 4-epimerase: B005_1537.
- dTDP-3-amino-2,3,6-trideoxy-4-keto-D-glucose => dTDP-3-amino-2,3,6-trideoxy-C-methyl-D-erythro-hexopyranos-4-ulose. dTDP-3-amino-2,3,6-trideoxy-4-keto-D-glucose + S-Adenosyl-L-methionine <=> dTDP-3-amino-2,3,6-trideoxy-C-methyl-D-erythro-hexopyranos-4-ulose + S-Adenosyl-L-homocysteine (R06627). Catalysed by methylation protein EvaC: B005_1439.
- alpha-D-Glucose 6-phosphate <=> D-Fructose 6-phosphate (R13199, EC 5.3.1.9). Catalysed by glucose-6-phosphate isomerase: pgi (B005_5260).
- D-Fructose => D-Fructose 6-phosphate. ATP + D-Fructose <=> ADP + D-Fructose 6-phosphate (R00760, EC 2.7.1.4). Catalysed by fructokinase: B005_2270.

## Modules complete in this genome
- UDP-Gal biosynthesis, Gal => UDP-Gal (M00554)
- UDP-GlcNAc biosynthesis, prokaryotes, Fru-6P => UDP-GlcNAc (M00909)
- UDP-MurNAc biosynthesis, Fru-6P => UDP-MurNAc (M00995)
- GDP-Man biosynthesis, Fru-6P => GDP-Man (M01000)
